AGORA2 Enterococcus faecalis B4018: Glyoxylate and dicarboxylate metabolism
Organism: Enterococcus faecalis B4018
3 reactions and 2 genes.

reaction | equation | compartment | EC | gene rule | PMID
Phosphoglycolate Phosphatase | 2-phosphonatoglycolate(3-) + H2O => glycolate + phosphate | cytosol | 3.1.3.18 | SQ7_RS16665 | -
tartronate semialdehyde reductase irreversible | 2-Hydroxy-3-oxopropanoate + H+ + NADH => D-glycerate + NAD+ | cytosol | - | SQ7_RS16520 | -
tartronate semialdehyde reductase, NADP | 2-Hydroxy-3-oxopropanoate + H+ + NADPH <=> D-glycerate + NADP+ | cytosol | 1.1.1.60 | SQ7_RS16520 | -

Genes: SQ7_RS16665, SQ7_RS16520